Ascorbate and aldarate metabolism in Clostridium bolteae 90B7
Subsystem of AGORA2 Clostridium bolteae 90B7, a genome-scale metabolic model of Clostridium bolteae 90B7, version 2.01. It holds 5 reactions and 8 genes.

reaction | equation | compartment | EC | gene rule | PMID
galactarate dehydratase | D-Galactarate -> 5-Dehydro-4-deoxy-D-glucarate + H2O | cytosol | 4.2.1.42 | HMPREF1096_RS26805 or (HMPREF1096_RS20580 or WP_002568333.1 or HMPREF1096_RS05845 or HMPREF1096_RS11860) | -
5-Dehydro-4-deoxy-D-glucarate hydro-lyase (decarboxylating), irreversible | 5-Dehydro-4-deoxy-D-glucarate + H+ -> 2,5-Dioxopentanoate + CO2 + H2O | cytosol | - | WP_002568273.1 | -
5-dehydro-4-deoxyglucarate aldolase | 5-Dehydro-4-deoxy-D-glucarate -> 2-Hydroxy-3-oxopropanoate + Pyruvate | cytosol | 4.1.2.20 | WP_002567246.1 | -
2-dehydro-3-deoxyglucarate aldolase (EC 4.1.2.20) | 2-Hydroxy-3-oxopropanoate + Pyruvate <-> 2-Dehydro-3-deoxy-D-glucarate | cytosol | 4.1.2.20 | WP_002567246.1 | -
L-Gulono-1,4-lactone lactonohydrolase | L-gulono-1,4-lactone + H2O <-> L-gulonate + H+ | cytosol | - | WP_038282527.1 | -